Transport reactions in Homo sapiens (part 2 of 23)
Subsystem of Generic genome-scale metabolic model of Homo sapiens (QuantitativeBiology/ai-hackathon-humangem), a genome-scale metabolic model of Homo sapiens. It holds 4018 reactions and 538 genes.

132. transport of AKG and cimetidine (cytosol to extracellular) (MAR09588)
   AKG [cytosol] + cimetidine [extracellular] → AKG [extracellular] + cimetidine [cytosol]
   Genes: SLC22A7 or SLC22A8 or SLC22A6

133. Transport of Homovanillate by Oat3 (MAR11223)
   AKG [extracellular] + homovanillate [cytosol] ⇌ AKG [cytosol] + homovanillate [extracellular]
   Genes: SLC22A8
   Evidence: PMID 11967025, 12679720, 21865262

134. transport of AKG and dehydroepiandrosterone sulfate (cytosol to extracellular) (MAR09623)
   AKG [cytosol] + dehydroepiandrosterone sulfate [extracellular] → AKG [extracellular] + dehydroepiandrosterone sulfate [cytosol]
   Genes: SLC22A7 or SLC22A11

135. Transport of 3-Hydroxy-Glutarate, Extracellular, Antiport (MAR11518)
   AKG [extracellular] + 3-Hydroxy-Glutarate [cytosol] ⇌ AKG [cytosol] + 3-Hydroxy-Glutarate [extracellular]
   Genes: SLC22A8

136. transport of AKG and estrone 3-sulfate (cytosol to extracellular) (MAR09624)
   AKG [cytosol] + estrone 3-sulfate [extracellular] → AKG [extracellular] + estrone 3-sulfate [cytosol]
   Genes: SLC22A7 or SLC22A11

137. Transport of (S)-2-hydroxyglutarate, extracellular, antiport (2-oxoglutarate) (MAR11731)
   AKG [extracellular] + (S)-2-hydroxyglutarate [cytosol] ⇌ AKG [cytosol] + (S)-2-hydroxyglutarate [extracellular]
   Genes: SLC22A6
   Evidence: PMID 18365245

138. Indoxyl Sulfate Transport into the Kidney via Oat1 (Slc22A6) (MAR10464)
   AKG [cytosol] + Indoxyl Sulfate [extracellular] → AKG [extracellular] + Indoxyl Sulfate [cytosol]
   Genes: SLC22A6
   Evidence: PMID 21476605, 21343587, 21303967

139. Transport of Glutarate, Extracellular, Antiport (MAR11734)
   AKG [extracellular] + Glutarate [cytosol] ⇌ AKG [cytosol] + Glutarate [extracellular]
   Genes: SLC22A8

140. Transport by Oat1/Oat3 into Extracellular Space (MAR11811)
   5-hydroxytryptophol [extracellular] + AKG [cytosol] ⇌ 5-hydroxytryptophol [cytosol] + AKG [extracellular]
   Genes: SLC22A8 or SLC22A6
   Evidence: PMID 14737013

141. Transport of (R)-2-hydroxyglutarate, extracellular, antiport (2-oxoglutarate) (MAR20208)
   AKG [extracellular] + (R)-2-hydroxyglutarate [cytosol] ⇌ AKG [cytosol] + (R)-2-hydroxyglutarate [extracellular]
   Genes: SLC22A6
   Evidence: PMID 18365245

142. Transport of (R)-2-hydroxyglutarate, sodium symport (NaDC3) (MAR20210)
   3 Na+ [extracellular] + (R)-2-hydroxyglutarate [extracellular] → 3 Na+ [cytosol] + (R)-2-hydroxyglutarate [cytosol]
   Genes: SLC13A3
   Evidence: PMID 18365245, 21264516

143. transport of (R)-2-hydroxyglutarate and estrone 3-sulfate (cytosol to extracellular) (MAR20211)
   estrone 3-sulfate [extracellular] + (R)-2-hydroxyglutarate [cytosol] → estrone 3-sulfate [cytosol] + (R)-2-hydroxyglutarate [extracellular]
   Genes: SLC22A11
   Evidence: PMID 18365245

144. transport of estrone 3-sulfate (cytosol to extracellular) (MAR06130)
   estrone 3-sulfate [extracellular] + glutathionyl-leukotriene C4 [cytosol] + HCO3- [cytosol] ⇌ estrone 3-sulfate [cytosol] + glutathionyl-leukotriene C4 [extracellular] + HCO3- [extracellular]
   Genes: SLCO1B1
   Evidence: PMID 14579113, 11076396

145. transport of estrone 3-sulfate (cytosol to extracellular) (MAR06131)
   estrone 3-sulfate [extracellular] + HCO3- [cytosol] + S-glutathionyl-2-4-dinitrobenzene [cytosol] ⇌ estrone 3-sulfate [cytosol] + HCO3- [extracellular] + S-glutathionyl-2-4-dinitrobenzene [extracellular]
   Genes: SLCO1B1
   Evidence: PMID 14579113, 11076396

146. transport of estrone 3-sulfate (cytosol to extracellular) (MAR06132)
   estrone 3-sulfate [extracellular] + HCO3- [cytosol] + S-glutathionyl-ethacrynic acid [cytosol] ⇌ estrone 3-sulfate [cytosol] + HCO3- [extracellular] + S-glutathionyl-ethacrynic acid [extracellular]
   Genes: SLCO1B1
   Evidence: PMID 14579113, 11076396

147. transport of estrone 3-sulfate (cytosol to endoplasmic reticulum) (MAR07944)
   estrone 3-sulfate [cytosol] ⇌ estrone 3-sulfate [endoplasmic reticulum]

148. Estrone-Sulphate Transport by ABCa11 (MAR09880)
   ATP [cytosol] + estrone 3-sulfate [cytosol] + H2O [cytosol] → ADP [cytosol] + estrone 3-sulfate [extracellular] + H+ [cytosol] + Pi [cytosol]
   Genes: ABCC11

149. transport of estrone 3-sulfate (cytosol to extracellular) (MAR06129)
   estrone 3-sulfate [extracellular] + HCO3- [cytosol] → estrone 3-sulfate [cytosol] + HCO3- [extracellular]
   Genes: SLCO1A2 or SLCO4A1 or SLCO1B3 or SLCO1B1 or SLCO2B1 or SLCO1C1 or SLCO3A1

150. Bicarbonate Transport (HCl/ (Hcl/NaHCO3 Antiport) (MAR01525)
   chloride [cytosol] + H+ [cytosol] + HCO3- [extracellular] + Na+ [extracellular] ⇌ chloride [extracellular] + H+ [extracellular] + HCO3- [cytosol] + Na+ [cytosol]
   Genes: SLC4A8 or SLC4A10
   Evidence: PMID 14722772

151. Chloride Transport via Hydroxide Antiport (2:1) (MAR00126), EC 2.7.3.2
   2 chloride [extracellular] + H2O [cytosol] → 2 chloride [cytosol] + H2O [extracellular]
   Genes: SLC26A6
   Evidence: PMID 12759755

152. transport of chloride (cytosol to extracellular) (MAR05990)
   chloride [cytosol] + K+ [cytosol] → chloride [extracellular] + K+ [extracellular]
   Genes: SLC12A7 or SLC12A4 or SLC12A5 or SLC12A6
   Evidence: PMID 12739168, 8663127

153. Neurotransmitter:Sodium Symporter (Nss) Tcdb:2.A.22.3.3 (MAR02388), EC 2.3.1.86
   chloride [extracellular] + Na+ [extracellular] + taurine [extracellular] → chloride [cytosol] + Na+ [cytosol] + taurine [cytosol]
   Genes: SLC6A6
   Evidence: PMID 12719981

154. Transport of 3-Ureidopropionate (MAR09459)
   3-ureidopropionate [extracellular] + chloride [extracellular] + 2 Na+ [extracellular] ⇌ 3-ureidopropionate [cytosol] + chloride [cytosol] + 2 Na+ [cytosol]

155. Transport of 3-Ureidopropionate (MAR09526)
   3-ureidopropionate [extracellular] + H+ [extracellular] ⇌ 3-ureidopropionate [cytosol] + H+ [cytosol]

156. Transport of 3-Ureidopropionate (MAR09533)
   3-ureidopropionate [extracellular] ⇌ 3-ureidopropionate [cytosol]

157. Betaine Transport by Bgt (MAR09873)
   betaine [extracellular] + 2 chloride [extracellular] + 3 Na+ [extracellular] ⇌ betaine [cytosol] + 2 chloride [cytosol] + 3 Na+ [cytosol]
   Genes: SLC6A12

158. transport of betaine (cytosol to mitochondria) (MAR08890)
   betaine [cytosol] ⇌ betaine [mitochondria]

159. GABA Transport by Bgt (MAR09886)
   4-aminobutyrate [extracellular] + 2 chloride [extracellular] + 3 Na+ [extracellular] ⇌ 4-aminobutyrate [cytosol] + 2 chloride [cytosol] + 3 Na+ [cytosol]
   Genes: SLC6A12

160. transport of 4-aminobutyrate (cytosol to mitochondria) (MAR04692)
   4-aminobutyrate [cytosol] ⇌ 4-aminobutyrate [mitochondria]

161. transport of 4-aminobutyrate (cytosol to extracellular) (MAR07738)
   3 4-aminobutyrate [cytosol] + ATP [cytosol] + H2O [cytosol] → 3 4-aminobutyrate [extracellular] + ADP [cytosol] + H+ [cytosol] + Pi [cytosol]
   Genes: SLC32A1

162. transport of 4-aminobutyrate (cytosol to extracellular) (MAR04691)
   4-aminobutyrate [extracellular] + 2 Na+ [extracellular] → 4-aminobutyrate [cytosol] + 2 Na+ [cytosol]
   Genes: SLC6A13 or SLC6A12 or SLC6A11 or SLC6A1

163. transport of 4-aminobutyrate (cytosol to nucleus) (MAR07752)
   4-aminobutyrate [cytosol] ⇌ 4-aminobutyrate [nucleus]

164. transport of 4-aminobutyrate (cytosol to lysosome) (MAR08355)
   4-aminobutyrate [cytosol] + H+ [cytosol] ⇌ 4-aminobutyrate [lysosome] + H+ [lysosome]
   Genes: SLC36A1

165. transport of 4-aminobutyrate (cytosol to extracellular) (MAR08354)
   4-aminobutyrate [extracellular] + H+ [extracellular] → 4-aminobutyrate [cytosol] + H+ [cytosol]
   Genes: SLC36A1

166. transport of 4-aminobutyrate and chloride (cytosol to extracellular) (MAR09613)
   4-aminobutyrate [extracellular] + chloride [extracellular] + 2 Na+ [extracellular] → 4-aminobutyrate [cytosol] + chloride [cytosol] + 2 Na+ [cytosol]
   Genes: SLC6A13 or SLC6A11 or SLC6A1

167. Malonate Transport, Antiport with Chloride (MAR10361)
   chloride [extracellular] + malonate [cytosol] ⇌ chloride [cytosol] + malonate [extracellular]
   Evidence: PMID 3627105

168. Transport of L-Cysteate, Taurine Transport System (MAR10379)
   chloride [extracellular] + L-cysteate [extracellular] + 2 Na+ [extracellular] ⇌ chloride [cytosol] + L-cysteate [cytosol] + 2 Na+ [cytosol]
   Evidence: PMID 4716833

169. 2-Methylbutyrylglycine Transport, Extracellular (MAR11450)
   2-methylbutyrylglycine [cytosol] + chloride [cytosol] + 3 Na+ [cytosol] ⇌ 2-methylbutyrylglycine [extracellular] + chloride [extracellular] + 3 Na+ [extracellular]
   Genes: SLC6A5
   Evidence: PMID 16899062, 2345678, 15817498, 12719981

170. transport of chloride (cytosol to extracellular) (MAR04956)
   2 chloride [extracellular] + K+ [extracellular] + Na+ [extracellular] → 2 chloride [cytosol] + K+ [cytosol] + Na+ [cytosol]
   Genes: SLC12A2 or SLC12A1
   Evidence: PMID 12739168, 8640224

171. 3-Methyl-Crotonyl-Glycine Transport, Extracellular (MAR11453)
   3-methylcrotonoylglycine [cytosol] + chloride [cytosol] + 3 Na+ [cytosol] ⇌ 3-methylcrotonoylglycine [extracellular] + chloride [extracellular] + 3 Na+ [extracellular]
   Genes: SLC6A5
   Evidence: PMID 20649585, 12719981

172. transport of chloride and taurine (cytosol to extracellular) (MAR05454)
   chloride [extracellular] + 2 Na+ [extracellular] + taurine [extracellular] → chloride [cytosol] + 2 Na+ [cytosol] + taurine [cytosol]
   Genes: SLC6A6
   Evidence: PMID 12719981

173. Isovalerylglycine Transport, Extracellular (MAR11456)
   chloride [cytosol] + isovalerylglycine [cytosol] + 3 Na+ [cytosol] ⇌ chloride [extracellular] + isovalerylglycine [extracellular] + 3 Na+ [extracellular]
   Evidence: PMID 20649585, 12719981

174. transport of chloride and glycine (cytosol to extracellular) (MAR05455)
   chloride [extracellular] + glycine [extracellular] + 2 Na+ [extracellular] → chloride [cytosol] + glycine [cytosol] + 2 Na+ [cytosol]
   Genes: SLC6A9 or SLC6A14
   Evidence: PMID 12719981

175. Chloride Hydroxide Mitochondrial Transport (MAR13027)
   chloride [mitochondria] + hydroxide [cytosol] ⇌ chloride [cytosol] + hydroxide [mitochondria]

176. CLCFTRtm (MAR13077)
   chloride [cytosol] ⇌ chloride [mitochondria]

177. Transport of Glycine via Proton Symport, Reversible, Lysosomal (MAR01386), EC 2.7.1.31
   glycine [lysosome] + H+ [lysosome] ⇌ glycine [cytosol] + H+ [cytosol]
   Genes: SLC36A1
   Evidence: PMID 11390972, 11959859

178. transport of glycine (cytosol to peroxisome) (MAR03848)
   glycine [cytosol] ⇌ glycine [peroxisome]
   Genes: PXMP2
   Evidence: PMID 19352492
   Note: PXMP2 forms a non-selective pore in the peroxisomal membrane; Pxmp2-/- mice keep part of this permeability (PMID:19352492)

179. transport of glycine (cytosol to mitochondria) (MAR05124)
   glycine [cytosol] ⇌ glycine [mitochondria]
   Genes: SLC25A38
   Evidence: PMID 27476175

180. transport of alanine and glycine (cytosol to extracellular) (MAR05458)
   alanine [cytosol] + glycine [extracellular] ⇌ alanine [extracellular] + glycine [cytosol]
   Genes: SLC7A5 or SLC7A10 or SLC3A2
   Evidence: PMID 14770309, 14770310

181. transport of alanine (cytosol to extracellular) (MAR05077)
   alanine [extracellular] → alanine [cytosol]
   Genes: (SLC7A8 and SLC3A2) or SLC7A5 or SLC36A1 or SLC7A10 or SLC7A7
   Evidence: PMID 12930836, 16288981, 911815, 10049700, 10574970, 11389679, 11557028, 11564694, 12824232, 14574404

182. L-Alanine Reversible Transport via Proton Symport, Lysosomal (MAR00066)
   alanine [lysosome] + H+ [lysosome] ⇌ alanine [cytosol] + H+ [cytosol]
   Genes: SLC36A1
   Evidence: PMID 11390972, 11959859

183. transport of alanine (cytosol to peroxisome) (MAR04790)
   alanine [cytosol] ⇌ alanine [peroxisome]
   Genes: PXMP2
   Evidence: PMID 19352492
   Note: PXMP2 forms a non-selective pore in the peroxisomal membrane; Pxmp2-/- mice keep part of this permeability (PMID:19352492)

184. transport of alanine (cytosol to mitochondria) (MAR05113)
   alanine [cytosol] ⇌ alanine [mitochondria]
   Genes: SFXN1
   Evidence: PMID 30442778

185. transport of alanine and glutamine (cytosol to extracellular) (MAR05473)
   alanine [cytosol] + glutamine [extracellular] ⇌ alanine [extracellular] + glutamine [cytosol]
   Genes: SLC7A5 or SLC7A10 or SLC3A2
   Evidence: PMID 14770309, 14770310

186. transport of alanine (cytosol to extracellular) (MAR05305)
   alanine [extracellular] + Na+ [extracellular] → alanine [cytosol] + Na+ [cytosol]
   Genes: SLC6A15 or SLC1A5 or SLC38A1 or SLC1A4 or SLC38A2 or SLC38A4 or SLC6A19
   Evidence: PMID 12845534, 10823827, 11452978, 15632147

187. transport of alanine and serine (cytosol to extracellular) (MAR05474)
   alanine [cytosol] + serine [extracellular] ⇌ alanine [extracellular] + serine [cytosol]
   Genes: SLC7A5
   Evidence: PMID 14770309, 14770310

188. transport of alanine (cytosol to extracellular) (MAR05307)
   alanine [extracellular] + H+ [cytosol] + 2 Na+ [extracellular] → alanine [cytosol] + H+ [extracellular] + 2 Na+ [cytosol]
   Genes: SLC38A5 or SLC38A3

189. transport of alanine and methionine (cytosol to extracellular) (MAR05475)
   alanine [cytosol] + methionine [extracellular] ⇌ alanine [extracellular] + methionine [cytosol]
   Genes: SLC7A5
   Evidence: PMID 14770309, 14770310

190. transport of alanine and tryptophan (cytosol to extracellular) (MAR05476)
   alanine [cytosol] + tryptophan [extracellular] ⇌ alanine [extracellular] + tryptophan [cytosol]
   Genes: SLC7A5
   Evidence: PMID 14770309, 14770310

191. transport of alanine and phenylalanine (cytosol to extracellular) (MAR05477)
   alanine [cytosol] + phenylalanine [extracellular] ⇌ alanine [extracellular] + phenylalanine [cytosol]
   Genes: SLC7A5
   Evidence: PMID 14770309, 14770310

192. transport of alanine and tyrosine (cytosol to extracellular) (MAR05478)
   alanine [cytosol] + tyrosine [extracellular] ⇌ alanine [extracellular] + tyrosine [cytosol]
   Genes: SLC7A5
   Evidence: PMID 14770309, 14770310

193. transport of alanine and cysteine (cytosol to extracellular) (MAR05479)
   alanine [cytosol] + cysteine [extracellular] ⇌ alanine [extracellular] + cysteine [cytosol]
   Genes: SLC7A5
   Evidence: PMID 14770309, 14770310

194. transport of alanine and leucine (cytosol to extracellular) (MAR05480)
   alanine [cytosol] + leucine [extracellular] ⇌ alanine [extracellular] + leucine [cytosol]
   Genes: SLC7A5
   Evidence: PMID 14770309, 14770310

195. transport of alanine and proline (cytosol to extracellular) (MAR05481)
   alanine [cytosol] + proline [extracellular] ⇌ alanine [extracellular] + proline [cytosol]
   Genes: SLC7A5
   Evidence: PMID 14770309, 14770310

196. transport of alanine and asparagine (cytosol to extracellular) (MAR05482)
   alanine [cytosol] + asparagine [extracellular] ⇌ alanine [extracellular] + asparagine [cytosol]
   Genes: SLC7A5
   Evidence: PMID 14770309, 14770310

197. transport of alanine and valine (cytosol to extracellular) (MAR05483)
   alanine [cytosol] + valine [extracellular] ⇌ alanine [extracellular] + valine [cytosol]
   Genes: SLC7A5
   Evidence: PMID 14770309, 14770310

198. transport of alanine and threonine (cytosol to extracellular) (MAR05484)
   alanine [cytosol] + threonine [extracellular] ⇌ alanine [extracellular] + threonine [cytosol]
   Genes: SLC7A5
   Evidence: PMID 14770309, 14770310

199. transport of alanine and homoserine (cytosol to extracellular) (MAR05485)
   alanine [cytosol] + homoserine [extracellular] ⇌ alanine [extracellular] + homoserine [cytosol]
   Genes: SLC7A5
   Evidence: PMID 14770309, 14770310

200. transport of alanine and isoleucine (cytosol to extracellular) (MAR05486)
   alanine [cytosol] + isoleucine [extracellular] ⇌ alanine [extracellular] + isoleucine [cytosol]
   Genes: SLC7A5
   Evidence: PMID 14770309, 14770310

201. transport of alanine and glycine (cytosol to extracellular) (MAR05602)
   alanine [extracellular] + glycine [cytosol] + Na+ [extracellular] → alanine [cytosol] + glycine [extracellular] + Na+ [cytosol]
   Genes: SLC7A6 or SLC7A5
   Evidence: PMID 14770309, 14770310

202. transport of alanine and glycine (cytosol to extracellular) (MAR05587)
   alanine [cytosol] + glycine [extracellular] + Na+ [extracellular] → alanine [extracellular] + glycine [cytosol] + Na+ [cytosol]
   Genes: SLC7A6 or SLC7A5
   Evidence: PMID 14770309, 14770310

203. transport of alanine and glutamine (cytosol to extracellular) (MAR05603)
   alanine [extracellular] + glutamine [cytosol] + Na+ [extracellular] → alanine [cytosol] + glutamine [extracellular] + Na+ [cytosol]
   Genes: SLC7A6 or SLC1A5
   Evidence: PMID 14770309, 14770310

204. transport of alanine and glutamine (cytosol to extracellular) (MAR05618)
   alanine [cytosol] + glutamine [extracellular] + Na+ [extracellular] → alanine [extracellular] + glutamine [cytosol] + Na+ [cytosol]
   Genes: SLC1A5
   Evidence: PMID 14770309, 14770310

205. transport of alanine and serine (cytosol to extracellular) (MAR05604)
   alanine [extracellular] + Na+ [extracellular] + serine [cytosol] → alanine [cytosol] + Na+ [cytosol] + serine [extracellular]
   Genes: SLC1A5 or SLC1A4
   Evidence: PMID 14770309, 14770310

206. transport of alanine and serine (cytosol to extracellular) (MAR05633)
   alanine [cytosol] + Na+ [extracellular] + serine [extracellular] → alanine [extracellular] + Na+ [cytosol] + serine [cytosol]
   Genes: SLC1A5 or SLC1A4
   Evidence: PMID 14770309, 14770310

207. transport of alanine and methionine (cytosol to extracellular) (MAR05605)
   alanine [extracellular] + methionine [cytosol] + Na+ [extracellular] → alanine [cytosol] + methionine [extracellular] + Na+ [cytosol]
   Genes: SLC7A5
   Evidence: PMID 14770309, 14770310

208. transport of alanine and methionine (cytosol to extracellular) (MAR05648)
   alanine [cytosol] + methionine [extracellular] + Na+ [extracellular] → alanine [extracellular] + methionine [cytosol] + Na+ [cytosol]
   Genes: SLC7A5
   Evidence: PMID 14770309, 14770310

209. transport of alanine and tryptophan (cytosol to extracellular) (MAR05606)
   alanine [extracellular] + Na+ [extracellular] + tryptophan [cytosol] → alanine [cytosol] + Na+ [cytosol] + tryptophan [extracellular]
   Genes: SLC7A5
   Evidence: PMID 14770309, 14770310

210. transport of alanine and tryptophan (cytosol to extracellular) (MAR05663)
   alanine [cytosol] + Na+ [extracellular] + tryptophan [extracellular] → alanine [extracellular] + Na+ [cytosol] + tryptophan [cytosol]
   Genes: SLC7A6 or SLC7A5
   Evidence: PMID 14770309, 14770310

211. transport of alanine and phenylalanine (cytosol to extracellular) (MAR05607)
   alanine [extracellular] + Na+ [extracellular] + phenylalanine [cytosol] → alanine [cytosol] + Na+ [cytosol] + phenylalanine [extracellular]
   Genes: SLC7A5
   Evidence: PMID 14770309, 14770310

212. transport of alanine and phenylalanine (cytosol to extracellular) (MAR05678)
   alanine [cytosol] + Na+ [extracellular] + phenylalanine [extracellular] → alanine [extracellular] + Na+ [cytosol] + phenylalanine [cytosol]
   Genes: SLC7A6
   Evidence: PMID 14770309, 14770310

213. transport of alanine and tyrosine (cytosol to extracellular) (MAR05608)
   alanine [extracellular] + Na+ [extracellular] + tyrosine [cytosol] → alanine [cytosol] + Na+ [cytosol] + tyrosine [extracellular]
   Genes: SLC7A5
   Evidence: PMID 14770309, 14770310

214. transport of alanine and tyrosine (cytosol to extracellular) (MAR05693)
   alanine [cytosol] + Na+ [extracellular] + tyrosine [extracellular] → alanine [extracellular] + Na+ [cytosol] + tyrosine [cytosol]
   Evidence: PMID 14770309, 14770310

215. transport of alanine and cysteine (cytosol to extracellular) (MAR05609)
   alanine [extracellular] + cysteine [cytosol] + Na+ [extracellular] → alanine [cytosol] + cysteine [extracellular] + Na+ [cytosol]
   Genes: SLC1A5 or SLC1A4
   Evidence: PMID 14770309, 14770310

216. transport of alanine and cysteine (cytosol to extracellular) (MAR05708)
   alanine [cytosol] + cysteine [extracellular] + Na+ [extracellular] → alanine [extracellular] + cysteine [cytosol] + Na+ [cytosol]
   Genes: SLC1A4
   Evidence: PMID 14770309, 14770310

217. transport of alanine and leucine (cytosol to extracellular) (MAR05610)
   alanine [extracellular] + leucine [cytosol] + Na+ [extracellular] → alanine [cytosol] + leucine [extracellular] + Na+ [cytosol]
   Genes: SLC7A5
   Evidence: PMID 14770309, 14770310

218. transport of alanine and leucine (cytosol to extracellular) (MAR05723)
   alanine [cytosol] + leucine [extracellular] + Na+ [extracellular] → alanine [extracellular] + leucine [cytosol] + Na+ [cytosol]
   Evidence: PMID 14770309, 14770310

219. transport of alanine and proline (cytosol to extracellular) (MAR05611)
   alanine [extracellular] + Na+ [extracellular] + proline [cytosol] → alanine [cytosol] + Na+ [cytosol] + proline [extracellular]
   Genes: SLC7A5
   Evidence: PMID 14770309, 14770310

220. transport of alanine and asparagine (cytosol to extracellular) (MAR05753)
   alanine [cytosol] + asparagine [extracellular] + Na+ [extracellular] → alanine [extracellular] + asparagine [cytosol] + Na+ [cytosol]
   Genes: SLC1A5
   Evidence: PMID 14770309, 14770310

221. transport of alanine and asparagine (cytosol to extracellular) (MAR05612)
   alanine [extracellular] + asparagine [cytosol] + Na+ [extracellular] → alanine [cytosol] + asparagine [extracellular] + Na+ [cytosol]
   Genes: SLC1A5
   Evidence: PMID 14770309, 14770310

222. transport of alanine and valine (cytosol to extracellular) (MAR05768)
   alanine [cytosol] + Na+ [extracellular] + valine [extracellular] → alanine [extracellular] + Na+ [cytosol] + valine [cytosol]
   Genes: SLC7A6
   Evidence: PMID 14770309, 14770310

223. transport of alanine and valine (cytosol to extracellular) (MAR05613)
   alanine [extracellular] + Na+ [extracellular] + valine [cytosol] → alanine [cytosol] + Na+ [cytosol] + valine [extracellular]
   Evidence: PMID 14770309, 14770310

224. transport of alanine and threonine (cytosol to extracellular) (MAR05783)
   alanine [cytosol] + Na+ [extracellular] + threonine [extracellular] → alanine [extracellular] + Na+ [cytosol] + threonine [cytosol]
   Genes: SLC1A5 or SLC1A4
   Evidence: PMID 14770309, 14770310

225. transport of alanine and threonine (cytosol to extracellular) (MAR05614)
   alanine [extracellular] + Na+ [extracellular] + threonine [cytosol] → alanine [cytosol] + Na+ [cytosol] + threonine [extracellular]
   Genes: SLC7A6 or SLC1A5 or SLC1A4
   Evidence: PMID 14770309, 14770310

226. transport of alanine and lysine (cytosol to extracellular) (MAR05908)
   alanine [cytosol] + lysine [extracellular] → alanine [extracellular] + lysine [cytosol]
   Genes: SLC7A9 and SLC7A6 and SLC3A1
   Evidence: PMID 14770309, 14770310

227. transport of alanine and homoserine (cytosol to extracellular) (MAR05615)
   alanine [extracellular] + homoserine [cytosol] + Na+ [extracellular] → alanine [cytosol] + homoserine [extracellular] + Na+ [cytosol]
   Genes: SLC7A5
   Evidence: PMID 14770309, 14770310

228. transport of alanine and arginine (cytosol to extracellular) (MAR05924)
   alanine [cytosol] + arginine [extracellular] → alanine [extracellular] + arginine [cytosol]
   Genes: SLC7A9 and SLC7A6 and SLC3A1
   Evidence: PMID 14770309, 14770310

229. transport of alanine and isoleucine (cytosol to extracellular) (MAR05616)
   alanine [extracellular] + isoleucine [cytosol] + Na+ [extracellular] → alanine [cytosol] + isoleucine [extracellular] + Na+ [cytosol]
   Genes: SLC7A5
   Evidence: PMID 14770309, 14770310

230. transport of alanine and ornithine (cytosol to extracellular) (MAR05940)
   alanine [cytosol] + ornithine [extracellular] → alanine [extracellular] + ornithine [cytosol]
   Genes: SLC7A9 and SLC7A6 and SLC3A1
   Evidence: PMID 14770309, 14770310

231. transport of alanine and lysine (cytosol to extracellular) (MAR05832)
   alanine [extracellular] + lysine [cytosol] + Na+ [extracellular] → alanine [cytosol] + lysine [extracellular] + Na+ [cytosol]
   Genes: SLC7A6
   Evidence: PMID 14770309, 14770310

232. transport of alanine and histidine (cytosol to extracellular) (MAR05956)
   alanine [cytosol] + histidine [extracellular] → alanine [extracellular] + histidine [cytosol]
   Genes: SLC7A9 and SLC7A6 and SLC3A1
   Evidence: PMID 14770309, 14770310

233. transport of alanine and arginine (cytosol to extracellular) (MAR05833)
   alanine [extracellular] + arginine [cytosol] + Na+ [extracellular] → alanine [cytosol] + arginine [extracellular] + Na+ [cytosol]
   Genes: SLC7A6
   Evidence: PMID 14770309, 14770310

234. transport of alanine and citrulline (cytosol to extracellular) (MAR05972)
   alanine [cytosol] + citrulline [extracellular] → alanine [extracellular] + citrulline [cytosol]
   Genes: SLC7A9 and SLC7A6 and SLC3A1
   Evidence: PMID 14770309, 14770310

235. transport of alanine and ornithine (cytosol to extracellular) (MAR05834)
   alanine [extracellular] + Na+ [extracellular] + ornithine [cytosol] → alanine [cytosol] + Na+ [cytosol] + ornithine [extracellular]
   Genes: SLC7A6
   Evidence: PMID 14770309, 14770310

236. Transport of L-Cystine (L-Alanine antiport) by B0, +At Transporter (MAR06891)
   alanine [cytosol] + cystine [extracellular] → alanine [extracellular] + cystine [cytosol]
   Genes: SLC7A9 and SLC3A1
   Evidence: PMID 10958334, 19184091, 18195088, 11546643

237. transport of alanine and histidine (cytosol to extracellular) (MAR05835)
   alanine [extracellular] + histidine [cytosol] + Na+ [extracellular] → alanine [cytosol] + histidine [extracellular] + Na+ [cytosol]
   Genes: SLC7A6
   Evidence: PMID 14770309, 14770310

238. transport of histidine (cytosol to extracellular) (MAR05070)
   histidine [cytosol] ⇌ histidine [extracellular]
   Genes: (SLC7A8 and SLC3A2) or SLC7A2 or SLC7A5 or SLC36A1 or SLC7A7 or SLC7A3
   Evidence: PMID 14770310, 11004451, 15465786, 16082501, 17466261, 7718542, 10049700, 10072483, 10391915, 10574970, 11311135, 11389679, 11557028, 11564694, 11742812, 11827462, 12117417, 12824232, 14574404, 7690540, 9751058, 9759917, 12883891, 16288981, 1904693, 4424190, 6432599, 9868191

239. transport of histidine (cytosol to extracellular) (MAR05333)
   histidine [extracellular] + Na+ [extracellular] → histidine [cytosol] + Na+ [cytosol]
   Genes: SLC38A2 or SLC38A4
   Evidence: PMID 10823827, 12845534

240. transport of histidine and lysine (cytosol to extracellular) (MAR05580)
   histidine [cytosol] + lysine [extracellular] ⇌ histidine [extracellular] + lysine [cytosol]
   Genes: SLC7A6 or SLC7A5
   Evidence: PMID 14770309, 14770310

241. transport of histidine (cytosol to extracellular) (MAR05335)
   H+ [cytosol] + histidine [extracellular] + 2 Na+ [extracellular] → H+ [extracellular] + histidine [cytosol] + 2 Na+ [cytosol]
   Genes: SLC38A3

242. transport of arginine and histidine (cytosol to extracellular) (MAR05583)
   arginine [cytosol] + histidine [extracellular] ⇌ arginine [extracellular] + histidine [cytosol]
   Genes: SLC7A6 or SLC7A5
   Evidence: PMID 14770309, 14770310

243. transport of arginine (cytosol to extracellular) (MAR05068)
   arginine [extracellular] → arginine [cytosol]
   Genes: SLC7A2 or SLC38A4 or SLC7A1 or SLC7A3
   Evidence: PMID 17466261, 7718542, 10049700, 10072483, 10391915, 10574970, 11004451, 11311135, 11389679, 11557028, 11564694, 11742812, 11827462, 12117417, 12824232, 14574404, 14770310, 7690540, 9751058, 9759917, 12883891, 16288981, 1904693, 4424190, 6432599, 9868191, 15465786, 16082501

244. Arginine Mitochondrial Transport via Ornithine Carrier (MAR00079), EC 4.3.2.1
   arginine [cytosol] + H+ [mitochondria] ⇌ arginine [mitochondria] + H+ [cytosol]
   Genes: SLC25A15 or SLC25A2
   Evidence: PMID 14598172, 8132483

245. transport of arginine and lysine (cytosol to mitochondria) (MAR06300)
   arginine [mitochondria] + H+ [inner mitochondria] + lysine [cytosol] → arginine [cytosol] + H+ [mitochondria] + lysine [mitochondria]
   Genes: SLC25A2
   Evidence: PMID 14598172

246. transport of arginine and lysine (cytosol to extracellular) (MAR05578)
   arginine [cytosol] + lysine [extracellular] ⇌ arginine [extracellular] + lysine [cytosol]
   Genes: SLC7A6 or SLC7A5 or SLC3A2
   Evidence: PMID 14770309, 14770310

247. transport of arginine and ornithine (cytosol to extracellular) (MAR05582)
   arginine [cytosol] + ornithine [extracellular] ⇌ arginine [extracellular] + ornithine [cytosol]
   Genes: SLC7A6 or SLC7A5
   Evidence: PMID 14770309, 14770310

248. transport of arginine and citrulline (cytosol to extracellular) (MAR05584)
   arginine [cytosol] + citrulline [extracellular] ⇌ arginine [extracellular] + citrulline [cytosol]
   Genes: SLC7A6 or SLC7A5
   Evidence: PMID 14770309, 14770310

249. transport of arginine and glycine (cytosol to extracellular) (MAR05923)
   arginine [extracellular] + glycine [cytosol] → arginine [cytosol] + glycine [extracellular]
   Genes: SLC7A9 and SLC7A6 and SLC3A1
   Evidence: PMID 14770309, 14770310

250. transport of arginine and glycine (cytosol to extracellular) (MAR05828)
   arginine [cytosol] + glycine [extracellular] + Na+ [extracellular] → arginine [extracellular] + glycine [cytosol] + Na+ [cytosol]
   Genes: SLC7A6
   Evidence: PMID 14770309, 14770310

251. transport of arginine and glutamine (cytosol to extracellular) (MAR05925)
   arginine [extracellular] + glutamine [cytosol] → arginine [cytosol] + glutamine [extracellular]
   Genes: SLC7A9 and SLC7A6 and SLC3A1
   Evidence: PMID 14770309, 14770310

252. transport of arginine and glutamine (cytosol to extracellular) (MAR05838)
   arginine [cytosol] + glutamine [extracellular] + Na+ [extracellular] → arginine [extracellular] + glutamine [cytosol] + Na+ [cytosol]
   Genes: SLC7A6
   Evidence: PMID 14770309, 14770310

253. transport of arginine and serine (cytosol to extracellular) (MAR05926)
   arginine [extracellular] + serine [cytosol] → arginine [cytosol] + serine [extracellular]
   Genes: SLC7A9 and SLC7A6 and SLC3A1
   Evidence: PMID 14770309, 14770310

254. transport of arginine and serine (cytosol to extracellular) (MAR05843)
   arginine [cytosol] + Na+ [extracellular] + serine [extracellular] → arginine [extracellular] + Na+ [cytosol] + serine [cytosol]
   Genes: SLC7A6
   Evidence: PMID 14770309, 14770310

255. transport of arginine and methionine (cytosol to extracellular) (MAR05927)
   arginine [extracellular] + methionine [cytosol] → arginine [cytosol] + methionine [extracellular]
   Genes: SLC7A9 and SLC7A6 and SLC3A1
   Evidence: PMID 14770309, 14770310

256. transport of arginine and methionine (cytosol to extracellular) (MAR05848)
   arginine [cytosol] + methionine [extracellular] + Na+ [extracellular] → arginine [extracellular] + methionine [cytosol] + Na+ [cytosol]
   Genes: SLC7A6
   Evidence: PMID 14770309, 14770310

257. transport of arginine and tryptophan (cytosol to extracellular) (MAR05928)
   arginine [extracellular] + tryptophan [cytosol] → arginine [cytosol] + tryptophan [extracellular]
   Genes: SLC7A9 and SLC7A6 and SLC3A1
   Evidence: PMID 14770309, 14770310

258. transport of arginine and tryptophan (cytosol to extracellular) (MAR05853)
   arginine [cytosol] + Na+ [extracellular] + tryptophan [extracellular] → arginine [extracellular] + Na+ [cytosol] + tryptophan [cytosol]
   Genes: SLC7A6
   Evidence: PMID 14770309, 14770310

259. transport of arginine and phenylalanine (cytosol to extracellular) (MAR05929)
   arginine [extracellular] + phenylalanine [cytosol] → arginine [cytosol] + phenylalanine [extracellular]
   Genes: SLC7A9 and SLC7A6 and SLC3A1
   Evidence: PMID 14770309, 14770310

260. transport of arginine and phenylalanine (cytosol to extracellular) (MAR05858)
   arginine [cytosol] + Na+ [extracellular] + phenylalanine [extracellular] → arginine [extracellular] + Na+ [cytosol] + phenylalanine [cytosol]
   Genes: SLC7A6
   Evidence: PMID 14770309, 14770310

261. transport of arginine and tyrosine (cytosol to extracellular) (MAR05930)
   arginine [extracellular] + tyrosine [cytosol] → arginine [cytosol] + tyrosine [extracellular]
   Genes: SLC7A9 and SLC7A6 and SLC3A1
   Evidence: PMID 14770309, 14770310

262. transport of arginine and tyrosine (cytosol to extracellular) (MAR05863)
   arginine [cytosol] + Na+ [extracellular] + tyrosine [extracellular] → arginine [extracellular] + Na+ [cytosol] + tyrosine [cytosol]
   Genes: SLC7A6
   Evidence: PMID 14770309, 14770310

263. transport of arginine and cysteine (cytosol to extracellular) (MAR05931)
   arginine [extracellular] + cysteine [cytosol] → arginine [cytosol] + cysteine [extracellular]
   Genes: SLC7A9 and SLC7A6 and SLC3A1
   Evidence: PMID 14770309, 14770310

264. transport of arginine and cysteine (cytosol to extracellular) (MAR05868)
   arginine [cytosol] + cysteine [extracellular] + Na+ [extracellular] → arginine [extracellular] + cysteine [cytosol] + Na+ [cytosol]
   Genes: SLC7A6
   Evidence: PMID 14770309, 14770310

265. transport of arginine and leucine (cytosol to extracellular) (MAR05932)
   arginine [extracellular] + leucine [cytosol] → arginine [cytosol] + leucine [extracellular]
   Genes: SLC7A9 and SLC7A6 and SLC3A1
   Evidence: PMID 14770309, 14770310

266. transport of arginine and leucine (cytosol to extracellular) (MAR05873)
   arginine [cytosol] + leucine [extracellular] + Na+ [extracellular] → arginine [extracellular] + leucine [cytosol] + Na+ [cytosol]
   Genes: SLC7A6 or SLC7A7 or SLC3A2
   Evidence: PMID 14770309, 14770310

267. transport of arginine and proline (cytosol to extracellular) (MAR05933)
   arginine [extracellular] + proline [cytosol] → arginine [cytosol] + proline [extracellular]
   Genes: SLC7A9 and SLC7A6 and SLC3A1
   Evidence: PMID 14770309, 14770310

268. transport of arginine and proline (cytosol to extracellular) (MAR05878)
   arginine [cytosol] + Na+ [extracellular] + proline [extracellular] → arginine [extracellular] + Na+ [cytosol] + proline [cytosol]
   Genes: SLC7A6
   Evidence: PMID 14770309, 14770310

269. transport of arginine and asparagine (cytosol to extracellular) (MAR05934)
   arginine [extracellular] + asparagine [cytosol] → arginine [cytosol] + asparagine [extracellular]
   Genes: SLC7A9 and SLC7A6 and SLC3A1
   Evidence: PMID 14770309, 14770310

270. transport of arginine and asparagine (cytosol to extracellular) (MAR05883)
   arginine [cytosol] + asparagine [extracellular] + Na+ [extracellular] → arginine [extracellular] + asparagine [cytosol] + Na+ [cytosol]
   Genes: SLC7A6
   Evidence: PMID 14770309, 14770310

271. transport of arginine and valine (cytosol to extracellular) (MAR05935)
   arginine [extracellular] + valine [cytosol] → arginine [cytosol] + valine [extracellular]
   Genes: SLC7A9 and SLC7A6 and SLC3A1
   Evidence: PMID 14770309, 14770310

272. transport of arginine and valine (cytosol to extracellular) (MAR05888)
   arginine [cytosol] + Na+ [extracellular] + valine [extracellular] → arginine [extracellular] + Na+ [cytosol] + valine [cytosol]
   Genes: SLC7A6
   Evidence: PMID 14770309, 14770310

273. transport of arginine and threonine (cytosol to extracellular) (MAR05936)
   arginine [extracellular] + threonine [cytosol] → arginine [cytosol] + threonine [extracellular]
   Genes: SLC7A9 and SLC7A6 and SLC3A1
   Evidence: PMID 14770309, 14770310

274. transport of arginine and threonine (cytosol to extracellular) (MAR05893)
   arginine [cytosol] + Na+ [extracellular] + threonine [extracellular] → arginine [extracellular] + Na+ [cytosol] + threonine [cytosol]
   Genes: SLC7A6
   Evidence: PMID 14770309, 14770310

275. transport of arginine and homoserine (cytosol to extracellular) (MAR05937)
   arginine [extracellular] + homoserine [cytosol] → arginine [cytosol] + homoserine [extracellular]
   Genes: SLC7A9 and SLC7A6 and SLC3A1
   Evidence: PMID 14770309, 14770310

276. transport of arginine and homoserine (cytosol to extracellular) (MAR05898)
   arginine [cytosol] + homoserine [extracellular] + Na+ [extracellular] → arginine [extracellular] + homoserine [cytosol] + Na+ [cytosol]
   Genes: SLC7A6
   Evidence: PMID 14770309, 14770310

277. transport of arginine and isoleucine (cytosol to extracellular) (MAR05938)
   arginine [extracellular] + isoleucine [cytosol] → arginine [cytosol] + isoleucine [extracellular]
   Genes: SLC7A9 and SLC7A6 and SLC3A1
   Evidence: PMID 14770309, 14770310

278. transport of arginine and isoleucine (cytosol to extracellular) (MAR05903)
   arginine [cytosol] + isoleucine [extracellular] + Na+ [extracellular] → arginine [extracellular] + isoleucine [cytosol] + Na+ [cytosol]
   Genes: SLC7A6
   Evidence: PMID 14770309, 14770310

279. transport of arginine (cytosol to extracellular) (MAR08629)
   arginine [extracellular] + Na+ [extracellular] → arginine [cytosol] + Na+ [cytosol]

280. transport of arginine and lysine (cytosol to mitochondria) (MAR06299)
   arginine [cytosol] + H+ [inner mitochondria] + lysine [mitochondria] → arginine [mitochondria] + H+ [mitochondria] + lysine [cytosol]
   Genes: SLC25A2
   Evidence: PMID 14598172

281. transport of arginine and ornithine (cytosol to mitochondria) (MAR06307)
   arginine [mitochondria] + H+ [inner mitochondria] + ornithine [cytosol] → arginine [cytosol] + H+ [mitochondria] + ornithine [mitochondria]
   Genes: SLC25A15 or SLC25A2
   Evidence: PMID 14598172

282. transport of arginine and ornithine (cytosol to mitochondria) (MAR06308)
   arginine [cytosol] + H+ [inner mitochondria] + ornithine [mitochondria] → arginine [mitochondria] + H+ [mitochondria] + ornithine [cytosol]
   Genes: SLC25A15 or SLC25A2
   Evidence: PMID 14598172